2-O-alpha-Mannosyl-D-glycerate Degradation (SMP0486483, PW509678)

Organism: Stenotrophomonas maltophilia R551-3
Category: Metabolite Pathway / Metabolic
Propagated by homology from SMP0002108

Summary
2-O-α-Mannosyl-D-glycerate (MG; also named as Alpha-Mannosylglycerate) is an organic compound that will affect the osmosis in hyperthermophilic archaea and bacteria. In E.coli, 2-O-α-mannosyl-D-glycerate PTS permease (mngA) import MG into cell, and then phosphorylate MG to 2-O-(6-phospho-α-mannosyl)-D-glycerate by phosphocarrier protein HPr. 2-O-(6-phospho-α-mannosyl)-D-glycerate is converted to glyceric acid as well as mannose 6-phosphate by alpha-mannosidase mngB. Finally, glyceric acid is catalyzed to 2-Phospho-D-glyceric acid with ATP as energy source by Glycerate kinase 2. E.coli can't use MG as osmotic stress protection, but it can use MG as a carbon source.